One subsystem of 16bestgem Thalassiosira pseudonana, a genome-scale metabolic model of Thalassiosira pseudonana: 11 reactions and 61 genes.

reaction | equation | compartment | EC | gene rule | PMID
enolase | 2-phospho-D-glycerate ⇌ phosphoenolpyruvate + H2O | cytosol | - | (THAPSDRAFT_40391) or (THAPSDRAFT_40771) or (THAPSDRAFT_40391 and THAPSDRAFT_40771) or (THAPS_35684) | -
phosphoenolpyruvate carboxylase | phosphoenolpyruvate + hydrogencarbonate → phosphate + oxaloacetate | cytosol | - | (THAPSDRAFT_21725) or (THAPSDRAFT_268546 and THAPSDRAFT_34543) or (THAPSDRAFT_268546) or (THAPSDRAFT_34543) | -
pyruvate kinase | H+ + phosphoenolpyruvate + ADP → pyruvate + ATP | cytosol | - | (THAPSDRAFT_4875) or (THAPSDRAFT_24770) or (THAPSDRAFT_31810) or (THAPSDRAFT_22345 and THAPSDRAFT_40393) or (THAPSDRAFT_31810 and THAPSDRAFT_264583) or (THAPSDRAFT_264583) or (THAPSDRAFT_11739) or (THAPSDRAFT_22345) or (THAPSDRAFT_40393) | -
phosphoenol pyruvate synthase | H2O + pyruvate + ATP ⇌ 2 H+ + phosphate + phosphoenolpyruvate + AMP | cytosol | - | THAPSDRAFT_23810 | -
pyruvate oxidoreductase | pyruvate + coenzyme A + 2 an oxidized ferredoxin [iron-sulfur] cluster ⇌ acetyl-CoA + CO2 + 2 a reduced ferredoxin [iron-sulfur] cluster + H+ | cytosol | - | THAPSDRAFT_31316 | -
Pyruvate:carbon-dioxide ligase (ADP-forming) | pyruvate + hydrogencarbonate + ATP → H+ + oxaloacetate + ADP + phosphate | cytosol | - | (THAPSDRAFT_11075 and THAPSDRAFT_269908 and THAPSDRAFT_11076) or (THAPSDRAFT_14727) or (THAPSDRAFT_269908) or (THAPSDRAFT_11075 and THAPSDRAFT_11076) | -
phosphoglycerate mutase | 2-phospho-D-glycerate ⇌ 3-phospho-D-glycerate | cytosol | - | (THAPSDRAFT_263397) or (THAPSDRAFT_17651) or (THAPSDRAFT_9258 and THAPSDRAFT_9261) or (THAPSDRAFT_27850) or (THAPSDRAFT_28350) or (THAPSDRAFT_263035) or (THAPSDRAFT_264296) or (THAPSDRAFT_2595) or (THAPSDRAFT_11225) or (THAPSDRAFT_263035 and THAPSDRAFT_17651) or (THAPSDRAFT_263425) or (THAPSDRAFT_2376) or (THAPSDRAFT_1302) or (THAPSDRAFT_5573) | -
fructose-bisphosphate aldolase | β-D-fructofuranose 1,6-bisphosphate ⇌ D-glyceraldehyde 3-phosphate + glycerone phosphate | cytosol | - | (THAPSDRAFT_19099) or (THAPSDRAFT_270396) or (THAPSDRAFT_9617) or (THAPSDRAFT_270288) or (THAPSDRAFT_22768) or (THAPSDRAFT_270396 and THAPSDRAFT_270288 and THAPSDRAFT_21748) or (THAPSDRAFT_10142) or (THAPSDRAFT_11761) or (THAPSDRAFT_21748) or (THAPSDRAFT_32736) | -
triosephosphate isomerase/glyceraldehyde-3-phosphate dehydrogenase precursor | D-glyceraldehyde 3-phosphate ⇌ glycerone phosphate | cytosol | - | (THAPSDRAFT_36462) or (THAPS_30380) or (THAPSDRAFT_28239) or (THAPSDRAFT_40958) or (THAPS_7229) or (THAPS_7229 and THAPSDRAFT_40958) or (THAPSDRAFT_39901) | -
glucose-6-phosphate isomerase | α-D-glucose 6-phosphate ⇌ β-D-fructofuranose 6-phosphate | cytosol | - | (THAPSDRAFT_270301 and THAPSDRAFT_38266) or (THAPSDRAFT_39973 and THAPSDRAFT_270302) or (THAPSDRAFT_39973 and THAPSDRAFT_270301 and THAPSDRAFT_270302 and THAPSDRAFT_38266) or (THAPSDRAFT_270302) or (THAPSDRAFT_38266) or (THAPSDRAFT_39973) or (THAPS_263111) or (THAPSDRAFT_270301) | -
alpha carbonic anhydrase of nostoc-like protein | H+ + hydrogencarbonate ⇌ CO2 + H2O | cytosol | - | (THAPSDRAFT_8968) or (THAPSDRAFT_31215 and THAPSDRAFT_5284) or (THAPSDRAFT_22596) or (THAPSDRAFT_22257 and THAPSDRAFT_22391 and THAPSDRAFT_262009 and THAPSDRAFT_262006) | -

Genes: THAPSDRAFT_40391, THAPSDRAFT_40771, THAPS_35684, THAPSDRAFT_263397, THAPSDRAFT_17651, THAPSDRAFT_9258, THAPSDRAFT_9261, THAPSDRAFT_27850, THAPSDRAFT_28350, THAPSDRAFT_263035, THAPSDRAFT_264296, THAPSDRAFT_2595, THAPSDRAFT_11225, THAPSDRAFT_263425, THAPSDRAFT_2376, THAPSDRAFT_1302, THAPSDRAFT_5573, THAPSDRAFT_19099, THAPSDRAFT_270396, THAPSDRAFT_9617, THAPSDRAFT_270288, THAPSDRAFT_22768, THAPSDRAFT_21748, THAPSDRAFT_10142, THAPSDRAFT_11761, THAPSDRAFT_32736, THAPSDRAFT_21725, THAPSDRAFT_268546, THAPSDRAFT_34543, THAPSDRAFT_4875, THAPSDRAFT_24770, THAPSDRAFT_31810, THAPSDRAFT_22345, THAPSDRAFT_40393, THAPSDRAFT_264583, THAPSDRAFT_11739, THAPSDRAFT_23810, THAPSDRAFT_270301, THAPSDRAFT_38266, THAPSDRAFT_39973, THAPSDRAFT_270302, THAPS_263111, THAPSDRAFT_31316, THAPSDRAFT_11075, THAPSDRAFT_269908, THAPSDRAFT_11076, THAPSDRAFT_14727, THAPSDRAFT_8968, THAPSDRAFT_31215, THAPSDRAFT_5284, THAPSDRAFT_22596, THAPSDRAFT_22257, THAPSDRAFT_22391, THAPSDRAFT_262009, THAPSDRAFT_262006, THAPSDRAFT_36462, THAPS_30380, THAPSDRAFT_28239, THAPSDRAFT_40958, THAPS_7229, THAPSDRAFT_39901

Subsystem: gluconeogenesis II (Methanobacterium thermoautotrophicum)